Biosynthesis of nucleotide sugars - Butyrivibrio fibrisolvens
KEGG pathway bfi01250
Organism: Butyrivibrio fibrisolvens (Prokaryotes > Bacteria > Clostridia > Butyrivibrio)
The steps and any description are KEGG's general ones. This genome's genes are matched to them by orthology.
Class: Pathway map

## UDP-Galf biosynthesis, UDP-Glc => UDP-Galf (module M01004, complete in this genome)
1. UDP-glucose <=> UDP-alpha-D-galactose (R00291, EC 5.1.3.2). Catalysed by UDP-glucose 4-epimerase: CIY_20640.
2. UDP-alpha-D-galactose <=> UDP-alpha-D-galactofuranose (R00505, EC 5.4.99.9). Catalysed by UDP-galactopyranose mutase: CIY_28160.

## UDP-MurNAc biosynthesis, Fru-6P => UDP-MurNAc (module M00995, partly present)
1. D-Fructose 6-phosphate => D-Glucosamine 6-phosphate. L-Glutamine + D-Fructose 6-phosphate <=> L-Glutamate + D-Glucosamine 6-phosphate (R00768, EC 2.6.1.16). Catalysed by glutamine---fructose-6-phosphate transaminase (isomerizing): CIY_26250.
2. D-Glucosamine 6-phosphate => alpha-D-Glucosamine 1-phosphate. alpha-D-Glucosamine 1-phosphate <=> D-Glucosamine 6-phosphate (R02060, EC 5.4.2.10). Catalysed by phosphoglucosamine mutase: CIY_28230.
3. alpha-D-Glucosamine 1-phosphate => N-Acetyl-alpha-D-glucosamine 1-phosphate. Acetyl-CoA + alpha-D-Glucosamine 1-phosphate <=> CoA + N-Acetyl-alpha-D-glucosamine 1-phosphate (R05332, EC 2.3.1.157). Catalysed by glucosamine-1-phosphate N-acetyltransferase: CIY_16790.
4. N-Acetyl-alpha-D-glucosamine 1-phosphate => UDP-N-acetyl-alpha-D-glucosamine. Reaction R00416. No gene is listed for this step.
5. UDP-N-acetyl-alpha-D-glucosamine => UDP-N-acetyl-3-(1-carboxyvinyl)-D-glucosamine. Phosphoenolpyruvate + UDP-N-acetyl-alpha-D-glucosamine <=> UDP-N-acetyl-3-(1-carboxyvinyl)-D-glucosamine + Orthophosphate (R00660, EC 2.5.1.7). Catalysed by UDP-N-acetylglucosamine 1-carboxyvinyltransferase: CIY_06420.
6. UDP-N-acetyl-3-(1-carboxyvinyl)-D-glucosamine => UDP-N-acetylmuramate. UDP-N-acetylmuramate + NAD+ <=> UDP-N-acetyl-3-(1-carboxyvinyl)-D-glucosamine + NADH + H+ (R03191, EC 1.3.1.98). Catalysed by UDP-N-acetylmuramate dehydrogenase: CIY_02690. Alternatively: UDP-N-acetylmuramate + NADP+ <=> UDP-N-acetyl-3-(1-carboxyvinyl)-D-glucosamine + NADPH + H+ (R03192, EC 1.3.1.98). Catalysed by UDP-N-acetylmuramate dehydrogenase: CIY_02690.

## UDP-Glc biosynthesis, Glc => UDP-Glc (module M00549, partly present)
1. alpha-D-Glucose => alpha-D-Glucose 6-phosphate. ATP + alpha-D-Glucose <=> ADP + alpha-D-Glucose 6-phosphate (R01786, EC 2.7.1.2). Catalysed by glucokinase: CIY_06820.
2. alpha-D-Glucose 6-phosphate => D-Glucose 1-phosphate. D-Glucose 1-phosphate <=> alpha-D-Glucose 6-phosphate (R00959, EC 5.4.2.2). Catalysed by phosphoglucomutase: CIY_04690, CIY_10220.
3. D-Glucose 1-phosphate => UDP-glucose. Reaction R00289. No gene is listed for this step.

## UDP-L-FucNAc biosynthesis, UDP-GlcNAc => UDP-L-FucNAc (module M00923, partly present)
1. UDP-N-acetyl-alpha-D-glucosamine => UDP-2-acetamido-2,6-dideoxy-beta-L-arabino-hexos-4-ulose. UDP-N-acetyl-alpha-D-glucosamine <=> UDP-2-acetamido-2,6-dideoxy-beta-L-arabino-hexos-4-ulose + H2O (R09697, EC 4.2.1.115). Catalysed by UDP-N-acetylglucosamine 4,6-dehydratase: CIY_26610.
2. UDP-2-acetamido-2,6-dideoxy-beta-L-arabino-hexos-4-ulose => UDP-2-acetamido-2,6-dideoxy-beta-L-lyxo-4-hexulose. Reaction R12553. No gene is listed for this step.
3. UDP-2-acetamido-2,6-dideoxy-beta-L-lyxo-4-hexulose => UDP-2-acetamido-2,6-dideoxy-beta-L-talose. Reaction R12552. No gene is listed for this step.
4. UDP-2-acetamido-2,6-dideoxy-beta-L-talose <=> UDP-N-acetyl-beta-L-fucosamine (R10676, EC 5.1.3.28). Catalysed by UDP-N-acetyl-L-fucosamine synthase: CIY_26620.

## GDP-DDmanHep biosynthesis, sedoheptulose-7P => GDP-DDmanHep (module M01028, partly present)
1. Sedoheptulose 7-phosphate <=> D-glycero-alpha-D-manno-Heptose 7-phosphate (R09769, EC 5.3.1.28). Catalysed by D-sedoheptulose 7-phosphate isomerase: CIY_06030.
2. D-glycero-alpha-D-manno-Heptose 7-phosphate => D-glycero-alpha-D-manno-Heptose 1,7-bisphosphate. Reaction R09770. No gene is listed for this step.
3. D-glycero-alpha-D-manno-Heptose 1,7-bisphosphate => D-glycero-alpha-D-manno-Heptose 1-phosphate. D-glycero-alpha-D-manno-Heptose 1,7-bisphosphate + H2O <=> D-glycero-alpha-D-manno-Heptose 1-phosphate + Orthophosphate (R09771, EC 3.1.3.83). Catalysed by D-glycero-D-manno-heptose 1,7-bisphosphate phosphatase: CIY_06020.
4. D-glycero-alpha-D-manno-Heptose 1-phosphate => GDP-D-glycero-alpha-D-manno-heptose. Reaction R09772. No gene is listed for this step.

## Further reactions
- Sedoheptulose 7-phosphate <=> D-glycero-beta-D-manno-Heptose 7-phosphate (R05645, EC 5.3.1.28). Catalysed by D-sedoheptulose 7-phosphate isomerase: CIY_06030.
- D-glycero-beta-D-manno-Heptose 1,7-bisphosphate => D-glycero-beta-D-manno-Heptose 1-phosphate. D-glycero-beta-D-manno-Heptose 1,7-bisphosphate + H2O <=> D-glycero-beta-D-manno-Heptose 1-phosphate + Orthophosphate (R05647, EC 3.1.3.82). Catalysed by D-glycero-D-manno-heptose 1,7-bisphosphate phosphatase: CIY_06020.
- 3-Deoxy-D-manno-octulosonate 8-phosphate => 3-Deoxy-D-manno-octulosonate. 3-Deoxy-D-manno-octulosonate 8-phosphate + H2O <=> 3-Deoxy-D-manno-octulosonate + Orthophosphate (R03350, EC 3.1.3.45). Catalysed by 3-deoxy-D-manno-octulosonate 8-phosphate phosphatase (KDO 8-P phosphatase): CIY_03550.
- dTDP-4-oxo-6-deoxy-D-glucose <=> dTDP-4-dehydro-beta-L-rhamnose (R06514, EC 5.1.3.13). Catalysed by dTDP-4-dehydrorhamnose 3,5-epimerase: CIY_25660, CIY_28130.
- dTDP-4-dehydro-beta-L-rhamnose => dTDP-L-rhamnose. dTDP-L-rhamnose + NADP+ <=> dTDP-4-dehydro-beta-L-rhamnose + NADPH + H+ (R02777, EC 1.1.1.133). Catalysed by dTDP-4-dehydrorhamnose reductase: CIY_28190.
- UDP-glucose => UDP-glucuronate. UDP-glucose + H2O + 2 NAD+ <=> UDP-glucuronate + 2 NADH + 2 H+ (R00286, EC 1.1.1.22). Catalysed by UDPglucose 6-dehydrogenase: CIY_26160.
- alpha-D-Galactose => alpha-D-Galactose 1-phosphate. ATP + alpha-D-Galactose <=> ADP + alpha-D-Galactose 1-phosphate (R01092, EC 2.7.1.6). Catalysed by galactokinase: CIY_29760.
- D-Glucose 1-phosphate => ADP-glucose. ATP + D-Glucose 1-phosphate <=> Diphosphate + ADP-glucose (R00948, EC 2.7.7.27). Catalysed by glucose-1-phosphate adenylyltransferase: CIY_06620, CIY_06630, CIY_09130, CIY_09140, CIY_09150.
- alpha-D-Glucose 6-phosphate <=> D-Fructose 6-phosphate (R13199, EC 5.3.1.9). Catalysed by glucose-6-phosphate isomerase: CIY_28610.
- UDP-L-arabinose <=> UDP-L-arabinofuranose (R09009, EC 5.4.99.9). Catalysed by UDP-galactopyranose mutase: CIY_28160.
- D-Fructose => D-Fructose 6-phosphate. ATP + D-Fructose <=> ADP + D-Fructose 6-phosphate (R00760, EC 2.7.1.4). Catalysed by fructokinase: CIY_12040, CIY_23540.

## Modules complete in this genome
- UDP-Galf biosynthesis, UDP-Glc => UDP-Galf (M01004)
